metaCycRxns (SysBioChalmers/RAVEN): flavonol acylglucoside biosynthesis II - isorhamnetin derivatives
Organism: an organism or community that the file does not name
7 reactions.

1. isorhamnetin 3-O-glucosyltransferase
   UDP-glucose + Isorhamnetin -> isorhamnetin 3-O-glucoside + UDP
   Evidence: PMID 15752358

2. RXN-13980
   isorhamnetin 3-O-glucoside + Feruloyl-CoA -> CoA + isorhamnetin 3-O-(6"-O-feruloyl)-glucoside
   Evidence: PMID 15752358

3. RXN-13982
   isorhamnetin 3-O-(6"-O-feruloyl)-glucoside + 4-Coumaroyl-CoA -> CoA + isorhamnetin 3-O-(3"-O-4-coumaroyl, 6"-O-feruloyl)-glucoside
   Evidence: PMID 15752358

4. RXN-13979
   isorhamnetin 3-O-glucoside + 4-Coumaroyl-CoA -> CoA + isorhamnetin 3-O-(6"-O-4-coumaroyl)-glucoside
   Evidence: PMID 15752358

5. RXN-13981
   isorhamnetin 3-O-(6"-O-4-coumaroyl)-glucoside + 4-Coumaroyl-CoA -> CoA + isorhamnetin 3-O-(3",6"-O-di-4-coumaroyl)-glucoside
   Evidence: PMID 15752358

6. RXN-13978
   isorhamnetin 3-O-glucoside + 4-Coumaroyl-CoA -> CoA + isorhamnetin 3-O-(3"-O-4-coumaroyl)-glucoside
   Evidence: PMID 15752358

7. isorhamnetin 3-O-glucoside 4"-O-coumaryltransferase
   isorhamnetin 3-O-glucoside + 4-Coumaroyl-CoA -> CoA + isorhamnetin 3-O-(4"-O-4-coumaroyl)-glucoside
   Evidence: PMID 15752358